One subsystem of KBase model GCF_000145255.1, a genome-scale metabolic model of Gallionella capsiferriformans ES-2: 18 reactions and 20 genes.
The model file names no subsystems; reactions are grouped by the subsystem or pathway that their identifiers have in BiGG, VMH, KEGG or MetaCyc, so a group may be only a fragment of its pathway.

- ATP + L-Aspartate <-> ADP + 4-Phospho-L-aspartate in the cytosol. ATP:L-aspartate 4-phosphotransferase (EC 2.7.2.4), encoded by GALF_RS08275. KEGG R00480.
- NADPH + H+ + 4-Phospho-L-aspartate -> NADP + Phosphate + L-Aspartate4-semialdehyde in the cytosol. L-Aspartate-4-semialdehyde:NADP+ oxidoreductase (phosphorylating) (EC 1.2.1.11), encoded by GALF_RS02505. KEGG R02291.
- NAD + L-Homoserine <-> NADH + H+ + L-Aspartate4-semialdehyde in the cytosol. L-Homoserine:NAD+ oxidoreductase (EC 1.1.1.3), encoded by GALF_RS09110. KEGG R01773.
- NADP + L-Homoserine <-> NADPH + H+ + L-Aspartate4-semialdehyde in the cytosol. L-Homoserine:NADP+ oxidoreductase (EC 1.1.1.3), encoded by GALF_RS09110. KEGG R01775.
- H2O + O2 + Glycine -> NH3 + H2O2 + Glyoxalate in the cytosol. glycine:oxygen oxidoreductase (deaminating) (EC 1.4.3.19, 1.4.3.2, 1.4.3.3), encoded by GALF_RS10265. KEGG R00366.
- NADP + Glycerate <-> NADPH + H+ + Hydroxypyruvate in the cytosol. D-Glycerate:NADP+ 2-oxidoreductase (EC 1.1.1.79, 1.1.1.81), encoded by GALF_RS14595. KEGG R01392.
- NAD + Glycerate <-> NADH + H+ + Hydroxypyruvate in the cytosol. D-Glycerate:NAD+ 2-oxidoreductase (EC 1.1.1.26, 1.1.1.29, 1.1.1.81), encoded by GALF_RS14595. KEGG R01388.
- ATP + L-Homoserine <-> ADP + H+ + O-Phospho-L-homoserine in the cytosol. ATP:L-homoserine O-phosphotransferase (EC 2.7.1.39), encoded by GALF_RS00955. KEGG R01771.
- H2O + O-Phospho-L-homoserine -> Phosphate + L-Threonine in the cytosol. O-phospho-L-homoserine phosphate-lyase (adding water;L-threonine-forming) (EC 4.2.3.1, 4.2.99.2), encoded by GALF_RS09105. KEGG R01466.
- L-Threonine -> NH3 + 2-Oxobutyrate in the cytosol. L-threonine ammonia-lyase (2-oxobutanoate-forming) (EC 4.3.1.19), encoded by GALF_RS13300. KEGG R00996.
- H2O + phosphoserine -> Phosphate + L-Serine in the cytosol. O-phospho-L-serine phosphohydrolase (EC 3.1.3.3), encoded by GALF_RS10030 and GALF_RS14240 and GALF_RS03060. KEGG R00582.
- H2O + Glycine + 5-10-Methylenetetrahydrofolate <-> L-Serine + Tetrahydrofolate in the cytosol. 5,10-Methylenetetrahydrofolate:glycine hydroxymethyltransferase (EC 2.1.2.1), encoded by GALF_RS11685 and GALF_RS04515. KEGG R00945.
- L-Serine + Indoleglycerol phosphate -> H2O + L-Tryptophan + Glyceraldehyde3-phosphate in the cytosol. L-serine hydro-lyase [adding 1-C-(indol-3-yl)glycerol 3-phosphate; L-tryptophan and glyceraldehyde-3-phosphate-forming] (EC 4.2.1.20), encoded by GALF_RS02530 and GALF_RS02535. KEGG R02722.
- Tetrahydrofolate + S-Aminomethyldihydrolipoylprotein -> NH3 + 5-10-Methylenetetrahydrofolate + Dihydrolipolprotein in the cytosol. S-aminomethyldihydrolipoylprotein:(6S)-tetrahydrofolate aminomethyltransferase (ammonia-forming) (EC 2.1.2.10), encoded by GALF_RS13995 and GALF_RS13990. KEGG R04125.
- NAD + Dihydrolipolprotein <-> NADH + H+ + Lipoylprotein in the cytosol. dihydrolipoylprotein:NAD+ oxidoreductase (EC 1.8.1.4), encoded by (GALF_RS13995 and GALF_RS14000) or GALF_RS13995. KEGG R03815.
- Glycine + H+ + Lipoylprotein -> CO2 + S-Aminomethyldihydrolipoylprotein in the cytosol. glycine:lipoylprotein oxidoreductase (decarboxylating and acceptor-aminomethylating) (EC 1.4.4.2), encoded by GALF_RS14000. KEGG R03425.
- NAD + 3-Phosphoglycerate <-> NADH + H+ + 3-Phosphonooxypyruvate in the cytosol. 3-Phospho-D-glycerate:NAD+ 2-oxidoreductase (EC 1.1.1.95), encoded by GALF_RS05680. KEGG R01513.
- 2-Oxoglutarate + phosphoserine <-> L-Glutamate + 3-Phosphonooxypyruvate in the cytosol. 3-Phosphoserine:2-oxoglutarate aminotransferase (EC 2.6.1.52), encoded by GALF_RS05675. KEGG R04173.

Subsystem: Glycine, serine and threonine metabolism